Pyrimidine metabolism in an organism or community that the file does not name
Subsystem of GCF_964063755.1_Latilactobacillus_sakei_CIRM-BIA1912_protein_gapfilled_noO2_appliedMedium (Shinzen31/models_gapfilled), a genome-scale metabolic model of an organism or community that the file does not name. It holds 54 reactions and 35 genes.
The model file names no subsystems; reactions are grouped by the subsystem or pathway that their identifiers have in BiGG, VMH, KEGG or MetaCyc, so a group may be only a fragment of its pathway.

- Uridine + H2O ⇌ Uracil + D-Ribose in the cytosol. Uridine ribohydrolase (EC 3.2.2.3, 3.2.2.8), encoded by WP_099947609.1.
- Deoxyuridine + Phosphate ⇌ Uracil + deoxyribose-1-phosphate in the cytosol. deoxyuridine:orthophosphate 2-deoxy-D-ribosyltransferase (EC 2.4.2.1, 2.4.2.23, 2.4.2.3), encoded by WP_056948397.1 or WP_011374503.1.
- Phosphate + Uridine ⇌ Uracil + Ribose 1-phosphate in the cytosol. Uridine:phosphate alpha-D-ribosyltransferase (EC 2.4.2.2, 2.4.2.3), encoded by WP_056948397.1.
- Uracil + PRPP → PPi + H+ + UMP in the cytosol. UMP:diphosphate phospho-alpha-D-ribosyltransferase (EC 2.4.2.9), encoded by WP_011374652.1 and WP_011374832.1.
- Uridine + dUTP ⇌ H+ + UMP + dUDP in the cytosol. dUTP:uridine 5'-phosphotransferase (EC 2.7.1.48), encoded by WP_226474417.1.
- ATP + H+ + UMP ⇌ ADP + UDP in the cytosol. ATP:UMP phosphotransferase (EC 2.7.4.14, 2.7.4.22, 2.7.4.4), encoded by WP_011374960.1.
- dGTP + Uridine ⇌ H+ + UMP + dGDP in the cytosol. dGTP:uridine 5'-phosphotransferase (EC 2.7.1.48), encoded by WP_226474417.1.
- ITP + Uridine ⇌ H+ + IDP + UMP in the cytosol. ITP:uridine 5'-phosphotransferase (EC 2.7.1.48), encoded by WP_226474417.1.
- ITP + Cytidine ⇌ IDP + CMP + H+ in the cytosol. ITP:cytidine 5'-phosphotransferase (EC 2.7.1.48), encoded by WP_226474417.1.
- dATP + Uridine ⇌ H+ + UMP + dADP in the cytosol. dATP:uridine 5'-phosphotransferase (EC 2.7.1.48), encoded by WP_226474417.1.
- Uridine + dCTP ⇌ H+ + UMP + dCDP in the cytosol. dCTP:uridine 5'-phosphotransferase (EC 2.7.1.48), encoded by WP_226474417.1.
- dCTP + Cytidine ⇌ CMP + H+ + dCDP in the cytosol. dCTP:cytidine 5'-phosphotransferase (EC 2.7.1.48), encoded by WP_226474417.1.
- ATP + H+ + dCMP ⇌ ADP + dCDP in the cytosol. ATP:dCMP phosphotransferase (EC 2.7.4.14, 2.7.4.25), encoded by WP_011374720.1.
- dATP + Cytidine ⇌ CMP + H+ + dADP in the cytosol. dATP:cytidine 5'-phosphotransferase (EC 2.7.1.48), encoded by WP_226474417.1.
- dGTP + Cytidine ⇌ CMP + H+ + dGDP in the cytosol. dGTP:cytidine 5'-phosphotransferase (EC 2.7.1.48), encoded by WP_226474417.1.
- dUTP + Cytidine ⇌ CMP + H+ + dUDP in the cytosol. dUTP:cytidine 5'-phosphotransferase (EC 2.7.1.48), encoded by WP_226474417.1.
- ATP + H+ + dUMP ⇌ ADP + dUDP in the cytosol. ATP:dUMP phosphotransferase (EC 2.7.4.4, 2.7.4.9), encoded by WP_099947245.1.
- Phosphate + Cytidine ⇌ Cytosine + Ribose 1-phosphate in the cytosol. Cytidine:orthophosphate alpha-D-ribosyltransferase (EC 2.4.2.2), encoded by WP_056948397.1.
- H2O + Cytidine ⇌ Cytosine + D-Ribose in the cytosol. Cytidine ribohydrolase (EC 3.2.2.3, 3.2.2.8), encoded by WP_099947609.1.
- H2O + H+ + Cytosine → NH3 + Uracil in the cytosol. Cytosine aminohydrolase (EC 3.5.4.1), encoded by WP_076632376.1.
- Thymidine + Phosphate ⇌ Thymine + deoxyribose-1-phosphate in the cytosol. thymidine:phosphate deoxy-alpha-D-ribosyltransferase (EC 2.4.2.2, 2.4.2.4), encoded by WP_056948397.1.
- S-Dihydroorotate + NAD ⇌ NADH + H+ + Orotate in the cytosol. (S)-dihydroorotate:NAD+ oxidoreductase (EC 1.3.1.14, 1.3.3.2), encoded by WP_099947657.1 or WP_076631847.1.
- PRPP + Orotate → Orotidylic acid + PPi + H+ in the cytosol. Orotidine-5'-phosphate:diphosphate phospho-alpha-D-ribosyl-transferase (EC 2.4.2.10), encoded by WP_076631846.1.
- H+ + Orotidylic acid → CO2 + UMP in the cytosol. orotidine-5'-phosphate carboxy-lyase (UMP-forming) (EC 4.1.1.23), encoded by WP_056947637.1.
- Pseudouridine + ATP → Pseudouridine 5'-phosphate + ADP + H+ in the cytosol. ATP:pseudouridine 5'-phosphotransferase (EC 2.7.1.83), encoded by WP_011373963.1.
- dCMP + H2O + H+ → dUMP + NH3 in the cytosol. dCMP aminohydrolase (EC 3.5.4.12), encoded by WP_011374770.1.
- 5-10-Methylenetetrahydrofolate + dUMP → dTMP + Dihydrofolate in the cytosol. 5,10-Methylenetetrahydrofolate:dUMP C-methyltransferase (EC 2.1.1.45), encoded by WP_056947596.1.
- ATP + H+ + dTMP ⇌ dTDP + ADP in the cytosol. ATP:dTMP phosphotransferase (EC 2.7.4.12, 2.7.4.13, 2.7.4.9), encoded by WP_099947245.1.
- H2CO3 + H2O + 2 ATP + L-Glutamine → 2 ADP + Phosphate + L-Glutamate + 2 H+ + Carbamoylphosphate in the cytosol. hydrogen-carbonate:L-glutamine amido-ligase (ADP-forming, carbamate-phosphorylating) (EC 6.3.5.5), encoded by WP_056947644.1 and WP_011374656.1.
- L-Aspartate + Carbamoylphosphate → Phosphate + H+ + N-Carbamoyl-L-aspartate in the cytosol. Carbamoyl-phosphate:L-aspartate carbamoyltransferase (EC 2.1.3.2), encoded by WP_011374654.1.
- H2O + S-Dihydroorotate ⇌ N-Carbamoyl-L-aspartate + H+ in the cytosol. (S)-Dihydroorotate amidohydrolase (EC 3.5.2.3), encoded by WP_011374655.1.
- ATP + Uridine → ADP + H+ + UMP in the cytosol. ATP:uridine 5'-phosphotransferase (EC 2.7.1.48), encoded by WP_226474417.1.
- ATP + UDP ⇌ ADP + UTP in the cytosol. ATP:UDP phosphotransferase (EC 2.7.4.6), no gene assigned.
- UTP + H2O + ATP + L-Glutamine → ADP + Phosphate + L-Glutamate + CTP + 2 H+ in the cytosol. UTP:L-glutamine amido-ligase (ADP-forming) (EC 6.3.4.2), encoded by WP_011375321.1.
- CTP + trdrd → dCTP + H2O + trdox in the cytosol. 2'-Deoxyuridine 5'-triphosphate:oxydized-thioredoxin 2'-oxidoreductase (EC 1.17.4.2), encoded by WP_056948103.1.
- NADPH + H+ + trdox ⇌ NADP + trdrd in the cytosol. NADPH:oxidized-thioredoxin oxidoreductase (EC 1.6.4.5, 1.8.1.9), encoded by WP_011374228.1 or WP_056947461.1.
- UDP + trdrd → dUDP + H2O + trdox in the cytosol. 2'-Deoxyuridine 5'-diphosphate:oxidized-thioredoxin 2'-oxidoreductase (EC 1.17.4.1), encoded by (WP_099947808.1 or WP_016265840.1 or WP_011374642.1) and (WP_172952577.1 or WP_076631995.1) and (WP_172952586.1 or WP_056947652.1).
- CDP + trdrd → dCDP + H2O + trdox in the cytosol. 2'-Deoxycytidine diphosphate:oxidized-thioredoxin 2'-oxidoreductase (EC 1.17.4.1), encoded by (WP_099947808.1 or WP_016265840.1 or WP_011374642.1) and (WP_172952577.1 or WP_076631995.1) and (WP_172952586.1 or WP_056947652.1).
- UTP + trdrd → H2O + dUTP + trdox in the cytosol. 2'-Deoxyuridine 5'-triphosphate:oxydized-thioredoxin 2'-oxidoreductase (EC 1.17.4.2), encoded by WP_056948103.1.
- H2O + dUTP → PPi + 2 H+ + dUMP in the cytosol. dUTP nucleotidohydrolase (EC 3.6.1.19, 3.6.1.23), encoded by WP_011375374.1.
- ATP + CDP ⇌ ADP + CTP in the cytosol. ATP:CDP phosphotransferase (EC 2.7.4.6), no gene assigned.
- UTP + Cytidine → UDP + CMP + H+ in the cytosol. UTP:cytidine 5'-phosphotransferase (EC 2.7.1.48), encoded by WP_226474417.1.
- ATP + NH3 + UTP → ADP + Phosphate + CTP + 2 H+ in the cytosol. UTP:ammonia ligase(ADP-forming) (EC 6.3.4.2), encoded by WP_011375321.1.
- UTP + Uridine → UDP + H+ + UMP in the cytosol. UTP:uridine 5'-phosphotransferase (EC 2.7.1.48), encoded by WP_226474417.1.
- ATP + Cytidine → ADP + CMP + H+ in the cytosol. ATP:cytidine 5'-phosphotransferase (EC 2.7.1.-, 2.7.1.213, 2.7.1.48), encoded by WP_226474417.1.
- TTP + Cytidine → CMP + H+ + dTDP in the cytosol. dTTP:cytidine 5'-phosphotransferase (EC 2.7.1.48), encoded by WP_226474417.1.
- ATP + Thymidine → ADP + H+ + dTMP in the cytosol. ATP:thymidine 5'-phosphotransferase (EC 2.7.1.21), encoded by WP_056947864.1.
- Uridine + TTP → H+ + UMP + dTDP in the cytosol. dTTP:uridine 5'-phosphotransferase (EC 2.7.1.48), encoded by WP_226474417.1.
- ATP + CMP + H+ ⇌ ADP + CDP in the cytosol. ATP:CMP phosphotransferase (EC 2.7.4.14, 2.7.4.25), encoded by WP_011374720.1.
- GTP + Cytidine → GDP + CMP + H+ in the cytosol. GTP:cytidine 5'-phosphotransferase (EC 2.7.1.-, 2.7.1.48), encoded by WP_226474417.1.
- H2O + dCMP → Deoxycytidine + Phosphate in the cytosol. 2'-Deoxycytidine 5'-monophosphate phosphohydrolase (EC 3.1.3.-, 3.1.3.5), encoded by WP_056948818.1.
- GTP + Uridine → GDP + H+ + UMP in the cytosol. GTP:uridine 5'-phosphotransferase (EC 2.7.1.48), encoded by WP_226474417.1.
- ATP + Deoxyuridine → ADP + H+ + dUMP in the cytosol. ATP:deoxyuridine 5'-phosphotransferase (EC 2.7.1.21), encoded by WP_056947864.1.
- 5-Methylcytosine + H2O + H+ → NH3 + Thymine in the cytosol. 5-Methylcytosine aminohydrolase (EC 3.5.4.1), encoded by WP_076632376.1.